One subsystem of AGORA2 Clostridium sp 7 3 54FAA, a genome-scale metabolic model of Clostridium sp 7 3 54FAA, version 2.01: 3 reactions and 5 genes.

1. D-glycero-D-manno-heptose 1,7-bisphosphate phosphatase, EC 3.1.3.82, 3.1.3.83
   D-Glycero-D-manno-heptose 1,7-bisphosphate + H2O => D-Glycero-D-manno-heptose 1-phosphate + phosphate  (cytosol)
   Genes: HMPREF1020_RS13710 or HMPREF1020_RS16730

2. 3-deoxy-manno-octulosonate cytidylyltransferase, EC 2.7.7.38
   CTP + 3-Deoxy-D-manno-2-octulosonate => CMP-3-deoxy-D-manno-octulosonate + Diphosphate  (cytosol)
   Genes: HMPREF1020_RS10080

3. dTDP-4-dehydrorhamnose reductase, reversible, EC 1.1.1.133
   dTDP-4-dehydro-6-deoxy-L-mannose(2-) + H+ + NADPH <=> dTDP-L-rhamnose + NADP+  (cytosol)
   Genes: HMPREF1020_RS03795 or HMPREF1020_RS10945

Subsystem: Lipopolysaccharide biosynthesis